Fructose and mannose metabolism in Desulfurococcus kamchatkensis (strain 1221n / DSM 18924)
Subsystem of Path2Models BMID000000141539, a genome-scale metabolic model of Desulfurococcus kamchatkensis (strain 1221n / DSM 18924). It holds 11 reactions and 14 genes.
The model assigns no subsystems; reactions are grouped by the KEGG pathway of their KEGG reaction, so a group may be only a fragment of its pathway. Arrows are two-way because the pipeline did not curate directions.

- D-fructofuranose 1,6-bisphosphate(4-) ⇌ D-glyceraldehyde 3-phosphate + glycerone phosphate in the intracellular. D-fructose-1,6-bisphosphate D-glyceraldehyde-3-phosphate-lyase (glycerone-phosphate-forming) (EC 4.1.2.13), encoded by fba [DKAM_0616] or fbp [DKAM_1247] or MetaCyc_GHYH_623_MONOMER.
- glycerone phosphate ⇌ D-glyceraldehyde 3-phosphate in the intracellular. D-glyceraldehyde-3-phosphate aldose-ketose-isomerase (EC 5.3.1.1), encoded by tpiA [DKAM_1246] or MetaCyc_GHYH_1284_MONOMER.
- D-glyceraldehyde + glycerone phosphate ⇌ D-fructofuranose 1-phosphate(2-) in the intracellular. D-Fructose 1-phosphate D-glyceraldehyde-3-phosphate-lyase (EC 4.1.2.13), encoded by fba [DKAM_0616] or fbp [DKAM_1247] or MetaCyc_GHYH_623_MONOMER.
- (S)-lactaldehyde + glycerone phosphate ⇌ L-fuculose 1-phosphate(2-) in the intracellular. L-Fuculose-1-phosphate lactaldehyde-lyase (EC 4.1.2.17), encoded by DKAM_RS01485 [DKAM_0314].
- H2O + D-fructofuranose 1,6-bisphosphate(4-) ⇌ beta-D-fructofuranose 6-phosphate(2-) + phosphate in the intracellular. D-Fructose-1,6-bisphosphate 1-phosphohydrolase (EC 3.1.3.11), encoded by fbp [DKAM_1247] or MetaCyc_GHYH_1285_MONOMER.
- beta-D-fructofuranose 6-phosphate(2-) ⇌ D-mannopyranose 6-phosphate(2-) in the intracellular. D-mannose-6-phosphate aldose-ketose-isomerase (EC 5.3.1.8), encoded by DKAM_RS04815 [DKAM_1010] or MetaCyc_GHYH_1028_MONOMER.
- alpha-D-mannose 1-phosphate(2-) ⇌ D-mannopyranose 6-phosphate(2-) in the intracellular. D-mannose 6-phosphate 1,6-phosphomutase (EC 5.4.2.8), encoded by glmM [DKAM_0012] or MetaCyc_GHYH_12_MONOMER.
- H(+) + D-fructofuranose 1,6-bisphosphate(4-) + ADP ⇌ ATP + beta-D-fructofuranose 6-phosphate(2-) in the intracellular. ATP:D-fructose-6-phosphate 1-phosphotransferase (EC 2.7.1.11), encoded by fbp [DKAM_1247].
- H(+) + D-fructofuranose 1,6-bisphosphate(4-) + phosphate ⇌ diphosphate(3-) + beta-D-fructofuranose 6-phosphate(2-) in the intracellular. diphosphate:D-fructose-6-phosphate 1-phosphotransferase (EC 2.7.1.90), encoded by fbp [DKAM_1247].
- H(+) + GTP + alpha-D-mannose 1-phosphate(2-) ⇌ diphosphate(3-) + GDP-alpha-D-mannose in the intracellular. GTP:alpha-D-mannose-1-phosphate guanylyltransferase (EC 2.7.7.13), encoded by DKAM_RS00530 [DKAM_0111] or DKAM_RS03925 [DKAM_0831] or MetaCyc_GHYH_1377_MONOMER.
- H(+) + GDP-alpha-D-mannose + phosphate ⇌ H(+) + GDP(2-) + alpha-D-mannose 1-phosphate(2-) in the intracellular. GDP:D-mannose-1-phosphate guanylyltransferase (EC 2.7.7.22), encoded by DKAM_RS00530 [DKAM_0111] or DKAM_RS03925 [DKAM_0831].

Genes: fba, fbp, MetaCyc_GHYH_623_MONOMER, tpiA, MetaCyc_GHYH_1284_MONOMER, MetaCyc_GHYH_1285_MONOMER, DKAM_RS04815, MetaCyc_GHYH_1028_MONOMER, glmM, MetaCyc_GHYH_12_MONOMER, DKAM_RS00530, DKAM_RS03925, MetaCyc_GHYH_1377_MONOMER, DKAM_RS01485